One subsystem of iJL208 with inactive CHTNDAe (jclachance/iJL208), a genome-scale metabolic model of an organism or community that the file does not name: 10 reactions and 4 genes.

1. UTP-glucose-1-phosphate uridylyltransferase (irreversible), EC 2.7.7.64, 2.7.7.9
   D-Glucose 1-phosphate + H+ + UTP → Diphosphate + UDPglucose  (cytosol)
   Genes: hit1

2. UDP-beta-L-rhamnose synthase
   H+ + NADPH + UDPglucose → H2O + NADP+ + UDP-beta-L-rhamnose  (cytosol)

3. UDP glycosyltransferase Mesoplasma florum
   2 1,2-Diacyl-sn-glycerol + 20 H2O + 4 UDPglucose + 11 UDPgalactose + UDPmannose + 4 UDP-beta-L-rhamnose → Capsular polysaccharide Mesoplasma florum + 20 H+ + 20 UDP  (cytosol)

4. Capsular Polysaccharide flipase
   Capsular polysaccharide Mesoplasma florum [cytosol] ⇌ Capsular polysaccharide Mesoplasma florum [extracellular space]

5. Phosphoglucomutase, EC 5.4.2.2, 5.4.2.5
   D-Glucose 1-phosphate ⇌ D-Glucose 6-phosphate  (cytosol)
   Genes: Mfl120

6. Phosphomannomutase, EC 5.4.2.8
   D-Mannose 1-phosphate ⇌ D-Mannose 6-phosphate  (cytosol)
   Genes: Mfl120

7. D-galactose transport via PEP:Pyr PTS
   D-galactose [extracellular space] + Phosphoenolpyruvate [cytosol] → D-Galactose-6-phosphate [cytosol] + Pyruvate [cytosol]
   Genes: ptsG_1 and Mfl565

8. Phosphogalactomutase
   D-Galactose-6-phosphate ⇌ Alpha-D-Galactose 1-phosphate  (cytosol)
   Genes: Mfl120

9. Galactose 1 phosphate uridylyltransferase, EC 2.7.7.10, 2.7.7.64
   Alpha-D-Galactose 1-phosphate + H+ + UTP → Diphosphate + UDPgalactose  (cytosol)
   Genes: hit1

10. Mannose 1 phosphate uridylyltransferase
   H+ + D-Mannose 1-phosphate + UTP → Diphosphate + UDPmannose  (cytosol)
   Genes: hit1

Subsystem: Cell Enveloppe Biosynthesis